Oxidative Phosphorylation in Cellulosimicrobium cellulans PSBB019
Subsystem of EMBL GEMs Cellulosimicrobium cellulans PSBB019, a genome-scale metabolic model of Cellulosimicrobium cellulans PSBB019. It holds 20 reactions and 33 genes.
The model file names no subsystems; reactions are grouped by the subsystem or pathway that their identifiers have in BiGG, VMH, KEGG or MetaCyc, so a group may be only a fragment of its pathway.

1. Calcium transport via ABC system (CA2abc), EC 3.6.3.8
   ATP [cytosol] + H2O [cytosol] + Calcium [extracellular space] => ADP [cytosol] + Calcium [cytosol] + H+ [cytosol] + Phosphate [cytosol]
   Genes: WP_087472224.1

2. Cytochrome oxidase bd (ubiquinol-8: 2 protons) (CYTBD)
   2 H+ [cytosol] + 0.5 O2 [cytosol] + Ubiquinol-8 [cytosol] => H2O [cytosol] + Ubiquinone-8 [cytosol] + 2 H+ [extracellular space]
   Genes: WP_087469353.1 and WP_087469354.1 and WP_087469355.1 and WP_087469356.1

3. Glucose dehydrogenase (ubiquinone-8 as acceptor) (periplasm) (GLCDpp)
   Ubiquinone-8 [cytosol] + D-Glucose [periplasm] + H2O [periplasm] => Ubiquinol-8 [cytosol] + D-Gluconate [periplasm] + H+ [periplasm]
   Genes: WP_087469751.1

4. L-Lactate dehydrogenase (ubiquinone) (L_LACD2), EC 1.1.2.3
   L-Lactate + Ubiquinone-8 => Pyruvate + Ubiquinol-8  (cytosol)
   Genes: WP_087471122.1 and WP_087471123.1 and WP_087472772.1

5. Pyruvate oxidase (POX)
   H2O + Pyruvate + Ubiquinone-8 => Acetate + CO2 + Ubiquinol-8  (cytosol)
   Genes: WP_087470828.1

6. NADH dehydrogenase (ubiquinone-8 ) (NADH5)
   H+ + NADH + Ubiquinone-8 => NAD+ + Ubiquinol-8  (cytosol)
   Genes: WP_087469686.1 or WP_087469776.1 or WP_087472582.1

7. NADH dehydrogenase (demethylmenaquinone-8 & 0 protons) (NADH9)
   2-Demethylmenaquinone 8 + H+ + NADH => 2-Demethylmenaquinol 8 + NAD+  (cytosol)
   Genes: WP_087469686.1 or WP_087472582.1

8. NADPH Quinone Reductase (Ubiquinone-8) (NADPHQR2)
   H+ + NADPH + Ubiquinone-8 => NADP+ + Ubiquinol-8  (cytosol)
   Genes: WP_087471846.1

9. NAD transhydrogenase (NADTRHD), EC 1.6.1.3
   NAD+ + NADPH => NADH + NADP+  (cytosol)
   Genes: WP_087470719.1 and WP_087472684.1

10. Nitrate reductase (Ubiquinol-8) (NO3R1)
   2 H+ [cytosol] + Nitrate [cytosol] + Ubiquinol-8 [cytosol] => H2O [cytosol] + Nitrite [cytosol] + Ubiquinone-8 [cytosol] + 2 H+ [extracellular space]
   Genes: WP_087470085.1 and WP_087470086.1 and WP_087471584.1 and WP_087472578.1

11. Nitrite Reductase (NADH) (NTRIR2x), EC 1.7.1.4
   5 H+ + 3 NADH + Nitrite => 2 H2O + 3 NAD+ + Ammonium  (cytosol)
   Genes: (WP_087470763.1 and WP_087470764.1) or (WP_087471376.1 and WP_087471884.1 and WP_087472692.1)

12. QRr
   H+ + NADPH + Ubiquinone => NADP+ + Ubiquinol  (cytosol)
   Genes: WP_087470873.1

13. NAD(P) transhydrogenase (THD2), EC 1.6.1.1
   NADH [cytosol] + NADP+ [cytosol] + 2 H+ [extracellular space] => 2 H+ [cytosol] + NAD+ [cytosol] + NADPH [cytosol]
   Genes: WP_087470719.1 and WP_087472684.1

14. NAD(P) transhydrogenase (periplasm) (THD2pp), EC 1.6.1.1
   NADH [cytosol] + NADP+ [cytosol] + 2 H+ [periplasm] => 2 H+ [cytosol] + NAD+ [cytosol] + NADPH [cytosol]
   Genes: WP_087470719.1 and WP_087472684.1

15. Thioredoxin reductase (NADPH) (TRDR), EC 1.8.1.9
   H+ + NADPH + Oxidized thioredoxin => NADP+ + Reduced thioredoxin  (cytosol)
   Genes: WP_047233225.1 or WP_087470417.1 or WP_087470829.1 or WP_087472093.1

16. CYO1a
   2 H+ [cytosol] + 2 Ferricytochrome c [cytosol] + Ubiquinol [cytosol] => 2 H+ [extracellular space] + 2 Ferrocytochrome c C42H53FeN8O6S2 [cytosol] + Ubiquinone [cytosol]
   Genes: WP_087472316.1 and WP_087472317.1 and WP_087473014.1

17. CYO1b
   0.5 O2 + 2 Ferrocytochrome c C42H53FeN8O6S2 => H2O + 2 Ferricytochrome c  (cytosol)

18. L-Lactate dehydrogenase (menaquinone) (L_LACD3), EC 1.1.2.3
   L-Lactate + Menaquinone 8 => Menaquinol 8 + Pyruvate  (cytosol)
   Genes: WP_087471122.1 and WP_087471123.1 and WP_087472772.1

19. Nitrate reductase (Menaquinol-8) (NO3R2)
   2 H+ [cytosol] + Menaquinol 8 [cytosol] + Nitrate [cytosol] => H2O [cytosol] + Menaquinone 8 [cytosol] + Nitrite [cytosol] + 2 H+ [extracellular space]
   Genes: WP_087470085.1 and WP_087470086.1 and WP_087471584.1 and WP_087472578.1

20. NADH dehydrogenase (menaquinone-8 & 0 protons) (NADH10)
   H+ + Menaquinone 8 + NADH => Menaquinol 8 + NAD+  (cytosol)
   Genes: WP_087469686.1 or WP_087472582.1